Purine metabolism in Clostridium sp. CAG:413
Subsystem of 1262803.0 (lanl/friendlyNets), a genome-scale metabolic model of Clostridium sp. CAG:413. It holds 52 reactions and 29 genes.
The model file names no subsystems; reactions are grouped by the subsystem or pathway that their identifiers have in BiGG, VMH, KEGG or MetaCyc, so a group may be only a fragment of its pathway.

1. inosine:phosphate alpha-D-ribosyltransferase (rxn01358_c0), EC 2.4.2.1, 2.4.2.15
   Phosphate + Inosine ⇌ Ribose 1-phosphate + HYXN  (cytosol)
   Genes: CDC09428.1

2. IMP:diphosphate phospho-D-ribosyltransferase (rxn00836_c0), EC 2.4.2.8
   PRPP + HYXN → IMP + PPi + H+  (cytosol)
   Genes: CDC11562.1

3. IMP:L-aspartate ligase (GDP-forming) (rxn00838_c0), EC 6.3.4.4
   GTP + L-Aspartate + IMP → Phosphate + GDP + 2 H+ + Adenylosuccinate  (cytosol)
   Genes: CDC12630.1

4. N6-(1,2-dicarboxyethyl)AMP AMP-lyase (fumarate-forming) (rxn00800_c0), EC 4.3.2.2
   Adenylosuccinate ⇌ Fumarate + AMP  (cytosol)
   Genes: CDC12629.1 or CDC12629.1

5. 1-(5'-Phosphoribosyl)-5-amino-4-(N-succinocarboxamide)-imidazole AMP-lyase (rxn03136_c0), EC 4.3.2.2
   SAICAR ⇌ H+ + Fumarate + AICAR  (cytosol)
   Genes: CDC12629.1

6. 1-(5'-Phosphoribosyl)-5-amino-4-imidazolecarboxamide:pyrophosphate phosphoribosyltransferase (rxn03039_c0), EC 2.4.2.7
   AICAR + PPi + H+ ⇌ 5-Amino-4-imidazolecarboxyamide + PRPP  (cytosol)
   Genes: CDC13090.1

7. AMP:diphosphate phospho-D-ribosyltransferase (rxn00139_c0), EC 2.4.2.7, 2.4.2.8
   PRPP + Adenine → PPi + AMP + H+  (cytosol)
   Genes: CDC13090.1

8. 5-phosphoribosylamine:diphosphate phospho-alpha-D-ribosyltransferase (glutamate-amidating) (rxn00790_c0), EC 2.4.2.14
   H2O + L-Glutamine + PRPP → 5-Phosphoribosylamine + PPi + L-Glutamate + H+  (cytosol)
   Genes: CDC08918.1

9. 5-Phospho-D-ribosylamine:glycine ligase (ADP-forming) (rxn02895_c0), EC 6.3.4.13
   ATP + Glycine + 5-Phosphoribosylamine → ADP + Phosphate + H+ + GAR  (cytosol)
   Genes: CDC08926.1

10. 10-Formyltetrahydrofolate:5'-phosphoribosylglycinamide formyltransferase (rxn03004_c0), EC 2.1.2.2
   10-Formyltetrahydrofolate + GAR ⇌ H+ + Tetrahydrofolate + N-Formyl-GAR  (cytosol)
   Genes: CDC08921.1

11. 10-Formyltetrahydrofolate:5'-phosphoribosyl-5-amino-4-imidazolecarboxamide formyltransferase (rxn03137_c0), EC 2.1.2.3
   10-Formyltetrahydrofolate + AICAR ⇌ Tetrahydrofolate + FAICAR  (cytosol)
   Genes: CDC08925.1

12. IMP 1,2-hydrolase (decyclizing) (rxn00832_c0), EC 2.1.2.3, 3.5.4.10
   H2O + IMP ⇌ FAICAR  (cytosol)
   Genes: CDC08923.1

13. 5'-Phosphoribosylformylglycinamide:L-glutamine amido-ligase (ADP-forming) (rxn03084_c0), EC 6.3.5.3
   H2O + ATP + L-Glutamine + N-Formyl-GAR → ADP + Phosphate + L-Glutamate + H+ + 5'-Phosphoribosylformylglycinamidine  (cytosol)
   Genes: CDC08929.1 and CDC08929.1

14. 2-(Formamido)-N1-(5-phosphoribosyl)acetamidine cyclo-ligase (ADP-forming) (rxn02937_c0), EC 6.3.3.1
   5'-Phosphoribosylformylglycinamidine + ATP → AIR + ADP + Phosphate + H+  (cytosol)
   Genes: CDC08919.1

15. GMP:diphosphate 5-phospho-alpha-D-ribosyltransferase (rxn00915_c0), EC 2.4.2.22, 2.4.2.7, 2.4.2.8
   PRPP + Guanine → PPi + H+ + GMP  (cytosol)
   Genes: CDC11562.1

16. ATP:GMP phosphotransferase (rxn00239_c0), EC 2.7.4.8
   ATP + H+ + GMP ⇌ ADP + GDP  (cytosol)
   Genes: CDC12710.1 or CDC12699.1

17. XMP:pyrophosphate phosphoribosyltransferase (rxn01544_c0), EC 2.4.2.22, 2.4.2.8
   PRPP + XAN → PPi + H+ + XMP  (cytosol)
   Genes: CDC11406.1

18. Xanthosine-5'-phosphate:L-glutamine amido-ligase (AMP-forming) (rxn00917_c0), EC 6.3.5.2
   H2O + ATP + L-Glutamine + XMP → GMP + PPi + AMP + L-Glutamate + 3 H+  (cytosol)
   Genes: CDC11995.1 or CDC12617.1 or CDC11995.1 or CDC12617.1

19. IMP:NAD+ oxidoreductase (rxn00834_c0), EC 1.1.1.205
   H2O + NAD + IMP ⇌ NADH + H+ + XMP  (cytosol)
   Genes: CDC09379.1

20. Inosine ribohydrolase (rxn01299_c0), EC 3.2.2.1, 3.2.2.2, 3.2.2.8
   H2O + Inosine ⇌ D-Ribose + HYXN  (cytosol)
   Genes: CDC13174.1

21. Xanthosine ribohydrolase (rxn01545_c0), EC 3.2.2.1, 3.2.2.8
   Xanthosine + H2O ⇌ D-Ribose + XAN  (cytosol)
   Genes: CDC13174.1

22. Guanosine ribohydrolase (rxn01226_c0), EC 3.2.2.1, 3.2.2.8
   H2O + Guanosine ⇌ D-Ribose + Guanine  (cytosol)
   Genes: CDC13174.1

23. guanosine:phosphate alpha-D-ribosyltransferase (rxn01548_c0), EC 2.4.2.1, 2.4.2.15
   Guanosine + Phosphate ⇌ Guanine + Ribose 1-phosphate  (cytosol)
   Genes: CDC09428.1

24. Deoxyguanosine:orthophosphate ribosyltransferase (rxn01446_c0), EC 2.4.2.1, 2.4.2.4
   Deoxyguanosine + Phosphate ⇌ Guanine + deoxyribose-1-phosphate  (cytosol)
   Genes: CDC09428.1

25. Deoxyadenosine:orthophosphate ribosyltransferase (rxn01859_c0), EC 2.4.2.1
   Deoxyadenosine + Phosphate ⇌ Adenine + deoxyribose-1-phosphate  (cytosol)
   Genes: CDC09428.1

26. Adenosine:phosphate alpha-D-ribosyltransferase (rxn01138_c0), EC 2.4.2.1
   Adenosine + Phosphate ⇌ Adenine + Ribose 1-phosphate  (cytosol)
   Genes: CDC09428.1

27. AMP phosphoribohydrolase (rxn00131_c0), EC 3.2.2.4
   ribose-5-phosphate + Adenine → H2O + AMP  (cytosol)

28. Xanthosine:orthophosphate ribosyltransferase (rxn01649_c0), EC 2.4.2.-, 2.4.2.1
   Phosphate + Xanthosine ⇌ XAN + Ribose 1-phosphate  (cytosol)
   Genes: CDC09428.1

29. Deoxyinosine:orthophosphate ribosyltransferase (rxn01985_c0), EC 2.4.2.1, 2.4.2.4
   Deoxyinosine + Phosphate ⇌ HYXN + deoxyribose-1-phosphate  (cytosol)
   Genes: CDC09428.1

30. XTP pyrophosphohydrolase (rxn01962_c0), EC 3.6.1.-, 3.6.1.19, 3.6.1.66
   XTP + H2O → XMP + PPi + 2 H+  (cytosol)
   Genes: CDC10700.1

31. guanosine-3',5'-bis(diphosphate) 3'-diphosphohydrolase (rxn00242_c0), EC 3.1.7.2
   Guanosine 3',5'-bis(diphosphate) + H2O → GDP + PPi  (cytosol)
   Genes: CDC09047.1

32. Inosine 5'-triphosphate pyrophosphohydrolase (rxn00514_c0), EC 3.6.1.-, 3.6.1.19, 3.6.1.8
   ITP + H2O → PPi + 2 H+ + IMP  (cytosol)
   Genes: CDC10700.1

33. 2'-Deoxyguanosine 5'-triphosphate:oxydized-thioredoxin 2'-oxidoreductase (rxn05234_c0), EC 1.17.4.2
   GTP + trdrd → H2O + dGTP + trdox  (cytosol)
   Genes: CDC09416.1

34. dGTP:pyruvate 2-O-phosphotransferase (rxn01354_c0), EC 2.7.1.40
   dGTP + Pyruvate ⇌ dGDP + Phosphoenolpyruvate + H+  (cytosol)
   Genes: CDC10267.1

35. dATP:pyruvate 2-O-phosphotransferase (rxn00840_c0), EC 2.7.1.40
   Pyruvate + dATP ⇌ Phosphoenolpyruvate + H+ + dADP  (cytosol)
   Genes: CDC10267.1

36. ATP:(d)GMP phosphotransferase (rxn01509_c0), EC 2.7.4.12, 2.7.4.8
   dGMP + ATP + H+ ⇌ ADP + dGDP  (cytosol)
   Genes: CDC12710.1 or CDC12699.1

37. 2'-Deoxyguanosine 5'-triphosphate diphosphohydrolase (rxn01351_c0), EC 3.6.1.-, 3.6.1.19
   H2O + dGTP → PPi + 2 H+ + dGMP  (cytosol)
   Genes: CDC09036.1

38. 5-carboxyamino-1-(5-phospho-D-ribosyl)imidazole carboxymutase (rxn05115_c0), EC 5.4.99.18
   5-phosphoribosyl-5-carboxyaminoimidazole ⇌ 5'-Phosphoribosyl-4-carboxy-5-aminoimidazole  (cytosol)
   Genes: CDC08913.1

39. 1-(5-Phosphoribosyl)-5-amino-4-carboxyimidazole:L-aspartate ligase (ADP-forming) (rxn03147_c0), EC 6.3.2.6
   5'-Phosphoribosyl-4-carboxy-5-aminoimidazole + ATP + L-Aspartate → SAICAR + ADP + Phosphate + H+  (cytosol)
   Genes: CDC08916.1

40. ADPribose ribophosphohydrolase (rxn00775_c0), EC 3.6.1.-, 3.6.1.13, 3.6.1.21
   ADPribose + H2O → AMP + 2 H+ + ribose-5-phosphate  (cytosol)
   Genes: CDC13002.1

41. GTP:pyruvate 2-O-phosphotransferase (rxn00304_c0), EC 2.7.1.40
   Pyruvate + GTP → GDP + Phosphoenolpyruvate + H+  (cytosol)
   Genes: CDC10267.1

42. ATP:GTP 3'-diphosphotransferase (rxn00303_c0), EC 2.7.6.5
   ATP + GTP → Guanosine 5'-triphosphate,3'-diphosphate + AMP + 2 H+  (cytosol)
   Genes: CDC09047.1

43. GTP phosphohydrolase (vesicle-releasing) (rxn00241_c0), EC 3.6.1.15, 3.6.1.5, 3.6.5.1
   H2O + GTP → Phosphate + GDP + H+  (cytosol)
   Genes: CDC12729.1

44. GTP diphosphohydrolase (diphosphate-forming) (rxn00301_c0), EC 3.6.1.19, 3.6.1.8
   H2O + GTP → PPi + 2 H+ + GMP  (cytosol)
   Genes: CDC09036.1

45. 2'-Deoxyguanosine 5'-diphosphate:oxidized-thioredoxin 2'-oxidoreductase (rxn05233_c0), EC 1.17.4.1
   GDP + trdrd → H2O + dGDP + trdox  (cytosol)
   Genes: CDC09370.1

46. ATP diphosphohydrolase (diphosphate-forming) (rxn00063_c0), EC 3.6.1.8
   H2O + ATP → PPi + AMP + 2 H+  (cytosol)
   Genes: CDC09036.1

47. 2'-Deoxyinosine-5'-triphosphate pyrophosphohydrolase (rxn02518_c0), EC 3.6.1.-, 3.6.1.19
   dITP + H2O → dIMP + PPi + 2 H+  (cytosol)
   Genes: CDC10700.1

48. 2'-Deoxyadenosine 5'-triphosphate:oxydized-thioredoxin 2'-oxidoreductase (rxn05232_c0), EC 1.17.4.2
   ATP + trdrd → H2O + dATP + trdox  (cytosol)
   Genes: CDC09416.1

49. rxn04457 (rxn04457_c0)
   5-Hydroxy-2-oxo-4-ureido-2,5-dihydro-1H-imidazole-5-carboxylate → (R)-Allantoin + CO2  (cytosol)

50. ATP:AMP phosphotransferase (rxn00097_c0), EC 2.7.4.3
   ATP + AMP + H+ → 2 ADP  (cytosol)

51. ATP:GDP phosphotransferase (rxn00237_c0), EC 2.7.4.6
   ATP + GDP → ADP + GTP  (cytosol)

52. dGTP triphosphohydrolase (rxn01352_c0), EC 3.1.5.1
   Triphosphate + Deoxyguanosine → H2O + dGTP  (cytosol)

Genes: CDC11562.1, CDC09428.1, CDC12629.1, CDC13090.1, CDC10700.1, CDC09047.1, CDC10267.1, CDC11995.1, CDC12617.1, CDC09416.1, CDC13174.1, CDC08918.1, CDC12630.1, CDC12710.1, CDC12699.1, CDC08916.1, CDC11406.1, CDC08923.1, CDC08913.1, CDC13002.1, CDC08926.1, CDC08919.1, CDC08925.1, CDC09379.1, CDC12729.1, CDC09036.1, CDC08929.1, CDC09370.1, CDC08921.1